Porphyrin and chlorophyll metabolism in Mycoplasma sp. (ex Biomphalaria glabrata)
Subsystem of 1749074.0 (lanl/friendlyNets), a genome-scale metabolic model of Mycoplasma sp. (ex Biomphalaria glabrata). It holds 14 reactions and 1 gene.
The model file names no subsystems; reactions are grouped by the subsystem or pathway that their identifiers have in BiGG, VMH, KEGG or MetaCyc, so a group may be only a fragment of its pathway.

1. L-Glutamate:tRNA(Glu) ligase (AMP-forming) (rxn06937_c0), EC 6.1.1.17, 6.1.1.24
   tRNA-Glu + ATP + L-Glutamate → L-Glutamyl-tRNA-Glu + PPi + AMP + H+  (cytosol)
   Genes: WP_085056192.1 or WP_085056192.1

2. 5-aminolevulinate hydro-lyase (adding 5-aminolevulinate and cyclizing; porphobilinogen-forming) (rxn00029_c0), EC 4.2.1.24
   2 5-Aminolevulinate → 2 H2O + H+ + Porphobilinogen  (cytosol)

3. porphobilinogen:(4-[2-carboxyethyl]-3-[carboxymethyl]pyrrol-2-yl)methyltransferase (hydrolysing) (rxn00060_c0), EC 2.5.1.61, 4.3.1.8
   4 Porphobilinogen + H2O → Hydroxymethylbilane + 4 NH3  (cytosol)

4. Hydroxymethylbilane hydro-lyase(cyclizing) (rxn02264_c0), EC 4.2.1.75
   Hydroxymethylbilane → UroporphyrinogenIII + H2O  (cytosol)

5. S-Adenosyl-L-methionine:uroporphyrin-III C-methyltransferase (rxn02287_c0), EC 2.1.1.107
   2 S-Adenosyl-L-methionine + UroporphyrinogenIII → 2 S-Adenosyl-homocysteine + H+ + Precorrin 2  (cytosol)

6. S-Adenosyl-L-methionine:uroporphyrin-III C-methyltransferase (rxn02774_c0), EC 1.3.1.76
   Precorrin 2 + NAD → Sirohydrochlorin + NADH + 2 H+  (cytosol)

7. S-Adenosyl-L-methionine:uroporphyrin-III C-methyltransferase (rxn02056_c0), EC 4.99.1.4
   Sirohydrochlorin + Fe2+ → 2 H+ + Siroheme  (cytosol)

8. ATP:cobinamide Cobeta-adenosyltransferase (rxn05029_c0), EC 2.5.1.17
   ATP + H+ + Cobinamide → Triphosphate + Adenosyl cobinamide  (cytosol)

9. Adenosyl cobinamide kinase (rxn03536_c0), EC 2.7.1.156
   Adenosyl cobinamide + ATP → Adenosyl cobinamide phosphate + ADP + H+  (cytosol)

10. Adenosyl cobinamide phosphate guanyltransferase (rxn03537_c0), EC 2.7.7.62
   GTP + Adenosyl cobinamide phosphate → Adenosylcobinamide-GDP + PPi + H+  (cytosol)

11. Adenosylcobalamin 5'-phosphate synthase (rxn03538_c0), EC 2.7.8.26
   alpha-Ribazole + Adenosylcobinamide-GDP → H+ + GMP + Calomide  (cytosol)

12. Nicotinate-nucleotide:dimethylbenzimidazole phospho-D-ribosyltransferase (rxn02897_c0), EC 2.4.2.21
   Nicotinate ribonucleotide + Dimethylbenzimidazole → H+ + Niacin + alpha-Ribazole 5'-phosphate  (cytosol)

13. alpha-ribazole 5-phosphate phosphatase (rxn03150_c0), EC 3.1.3.73
   alpha-Ribazole 5'-phosphate + H2O → alpha-Ribazole + Phosphate  (cytosol)

14. 7(1)-hydroxychlorophyll-a:NADP+ oxidoreductase (rxn15940_c0), EC 1.1.1.294
   7(1)-Hydroxychlorophyll a + NADP → Chlorophyll b + NADPH + H+  (cytosol)